Pathway: Sulfur cycle - Bufo gargarizans (Asiatic toad)
KEGG pathway bgar01320
Organism: Bufo gargarizans (Asiatic toad) (Eukaryotes > Animals > Amphibians > Anura)
The steps and any description are KEGG's general ones. This genome's genes are matched to them by orthology.
Class: Pathway map

[Reactions]
- Sulfate => Adenylyl sulfate. ATP + Sulfate <=> Diphosphate + Adenylyl sulfate (R00529, EC 2.7.7.4). Catalysed by 3'-phosphoadenosine 5'-phosphosulfate synthase: PAPSS2 (122940848), PAPSS1 (122943396).
- Adenylyl sulfate => 3'-Phosphoadenylyl sulfate. ATP + Adenylyl sulfate <=> ADP + 3'-Phosphoadenylyl sulfate (R00509, EC 2.7.1.25). Catalysed by 3'-phosphoadenosine 5'-phosphosulfate synthase: PAPSS2, PAPSS1.
